Lipopolysaccharide biosynthesis in Lactococcus lactis subsp. cremoris (strain NZ9000)
Subsystem of Path2Models BMID000000142073, a genome-scale metabolic model of Lactococcus lactis subsp. cremoris (strain NZ9000). It holds 5 reactions and 3 genes.
The model assigns no subsystems; reactions are grouped by the KEGG pathway of their KEGG reaction, so a group may be only a fragment of its pathway. Arrows are two-way because the pipeline did not curate directions.

1. D-glycero-beta-D-manno-heptose-7-phosphate aldose-ketose-isomerase, EC 5.3.1.28
   sedoheptulose 7-phosphate(2-) <=> D-glycero-beta-D-manno-heptose 7-phosphate  (intracellular)
   Genes: LLNZ_12130

2. D-glycero-beta-D-manno-heptose 1,7-bisphosphate 7-phosphohydrolase, EC 3.1.3.82
   D-glycero-beta-D-manno-heptose 1,7-bisphosphate + H2O <=> D-glycero-beta-D-manno-heptose 1-phosphate + phosphate  (intracellular)
   Genes: LLNZ_12125

3. ATP:D-glycero-alpha-D-manno-heptose 7-phosphate 1-phosphotransferase, EC 2.7.1.168
   H(+) + D-glycero-alpha-D-manno-heptose 1,7-bisphosphate + ADP <=> ATP + D-glycero-alpha-D-manno-heptose 7-phosphate  (intracellular)
   Genes: LLNZ_12135

4. D-glycero-alpha-D-manno-heptose 7-phosphate aldose-ketose-isomerase, EC 5.3.1.28
   sedoheptulose 7-phosphate(2-) <=> D-glycero-alpha-D-manno-heptose 7-phosphate  (intracellular)
   Genes: LLNZ_12130

5. D-glycero-alpha-D-manno-heptose 1,7-bisphosphate 7-phosphohydrolase, EC 3.1.3.83
   H2O + D-glycero-alpha-D-manno-heptose 1,7-bisphosphate <=> D-glycero-alpha-D-manno-heptose 1-phosphate + phosphate  (intracellular)
   Genes: LLNZ_12125

Genes: LLNZ_12130, LLNZ_12125, LLNZ_12135